Cardiolipin Biosynthesis CL(11:0/i-18:0/22:0/22:0) (SMP0188620)

Organism: Homo sapiens
Category: Metabolite Pathway / Metabolic

Summary:
Cardiolipin (CL) is an important component of the inner mitochondrial membrane where it constitutes about 20% of the total lipid composition. It is essential for the optimal function of numerous enzymes that are involved in mitochondrial energy metabolism (Wikipedia). Cardiolipin biosynthesis occurs mainly in the mitochondria, but there also exists an alternative synthesis route for CDP-diacylglycerol that takes place in the endoplasmic reticulum. This second route may supplement this pathway. All membrane-localized enzymes are coloured dark green in the image. First, dihydroxyacetone phosphate (or glycerone phosphate) from glycolysis is used by the cytosolic enzyme glycerol-3-phosphate dehydrogenase [NAD(+)] to synthesize sn-glycerol 3-phosphate. Second, the mitochondrial outer membrane enzyme glycerol-3-phosphate acyltransferase esterifies an acyl-group to the sn-1 position of sn-glycerol 3-phosphate to form 1-acyl-sn-glycerol 3-phosphate (lysophosphatidic acid or LPA). Third, the enzyme 1-acyl-sn-glycerol-3-phosphate acyltransferase converts LPA into phosphatidic acid (PA or 1,2-diacyl-sn-glycerol 3-phosphate) by esterifying an acyl-group to the sn-2 position of the glycerol backbone. PA is then transferred to the inner mitochondrial membrane to continue cardiolipin synthesis. Fourth, magnesium-dependent phosphatidate cytidylyltransferase catalyzes the conversion of PA into CDP-diacylglycerol. Fifth, CDP-diacylglycerol--glycerol-3-phosphate 3-phosphatidyltransferase synthesizes phosphatidylglycerophosphate (PGP). Sixth, phosphatidylglycerophosphatase and protein-tyrosine phosphatase dephosphorylates PGP to form phosphatidylglycerol (PG). Last, cardiolipin synthase catalyzes the synthesis of cardiolipin by transferring a phosphatidyl group from a second CDP-diacylglycerol to PG. It requires a divalent metal cation cofactor.

Reactions among these elements:
1. Dihydroxyacetone phosphate + NADH => Glycerol 3-phosphate + NAD; enzyme: Glycerol-3-phosphate dehydrogenase [NAD(+)], cytoplasmic (GPD1)

Proteins:
Glycerol-3-phosphate dehydrogenase [NAD(+)], cytoplasmic (GPD1, P21695); 1-Acyl-sn-glycerol-3-phosphate acyltransferase epsilon (AGPAT5, Q9NUQ2); Phosphatidate cytidylyltransferase 2 (CDS2, O95674); CDP-diacylglycerol--glycerol-3-phosphate 3-phosphatidyltransferase, mitochondrial (PGS1, Q32NB8); Phosphatidylglycerophosphatase and protein-tyrosine phosphatase 1 (PTPMT1, Q8WUK0); Cardiolipin synthase (CRLS1, Q9UJA2); Glycerol-3-phosphate acyltransferase

Genes in the diagram:
GPAM

Metabolites:
CDP-DG(22:0/22:0); Coenzyme A; Cytidine monophosphate; Cytidine triphosphate; Dihydroxyacetone phosphate; Glycerol 3-phosphate; Hydrogen Ion; Isooctadecanoyl-CoA; NAD; NADH; PG(16:0/16:0); Phosphate; Pyrophosphate; Undecanoyl-CoA; Water

References:
PMID 16678169, PMID 21173190, PMID 22409430, PMID 16460752, PMID 24549054, PMID 7772607, PMID 14702039, PMID 17974005